One subsystem of AGORA2 Stenotrophomonas maltophilia PML168, a genome-scale metabolic model of Stenotrophomonas maltophilia PML168, version 2.01: 12 reactions and 18 genes.

reaction | equation | compartment | EC | gene rule | PMID
Alanine Racemase | L-alanine <-> D-alanine | cytosol | 5.1.1.1 | 1118235.3.3357.peg | -
D-alanine--D-alanine ligase (EC 6.3.2.4) | 2 D-alanine + ATP -> ADP + D-Alanyl-D-alanine + proton + hydrogenphosphate | cytosol | 6.3.2.4 | - | -
D-Amino acid dehydrogenase | D-alanine + Flavin adenine dinucleotide oxidized + Water -> Flavin adenine dinucleotide reduced + Ammonium + Pyruvate | cytosol | 1.4.99.1 | BN96_RS17525 or WP_019185755.1 | -
ala-L[c]:3-oxopropanoate aminotransferase | 2-methyl-3-oxopropanoate + L-alanine <-> (S)-3-aminoisobutyric acid + Pyruvate | cytosol | 2.6.1.18 | BN96_RS18145 | -
N-Acetyl-L-Aspartate Amidohydrolase | N-acetyl-L-aspartate(2-) + Water -> Acetate + L-aspartate | cytosol | 3.5.1.15 | BN96_RS12760 or WP_019184833.1 or BN96_RS09715 or BN96_RS09840 | -
Argininosuccinate Synthase | L-aspartate + ATP + L-citrulline -> AMP + N(omega)-(L-Arginino)succinate + proton + Diphosphate | cytosol | 6.3.4.5 | 1118235.3.443_23.peg | -
Argininosuccinate Lyase | N(omega)-(L-Arginino)succinate <-> L-arginine + Fumarate | cytosol | 4.3.2.1 | 1118235.3.3536_25.peg or 1118235.3.449_26.peg | -
Asparagine Synthase (Glutamine-Hydrolysing) | L-aspartate + ATP + L-glutamine + Water -> AMP + L-asparagine + L-glutamate + proton + Diphosphate | cytosol | 6.3.5.4 | 1118235.3.1962_11.peg or 1118235.3.3526_11.peg | -
L-Asparagine:hydroxylamine gamma-aspartyltransferase | L-asparagine + proton + Hydroxylamine <-> L-Aspartylhydroxamate + Ammonium | cytosol | - | WP_019183874.1 | -
L-Asparagine Amidohydrolase / Cyanoamino Acid Metabolism / Nitrogen Metabolism Ec:3.5.1.1 Ec:3.5.1.38 | L-asparagine + Water -> L-aspartate + Ammonium | cytosol | 3.5.1.38 | 1118235.3.3702_15.peg or 1118235.3.607_15.peg | -
L-aspartase | L-aspartate -> Fumarate + Ammonium | cytosol | 4.3.1.1 | - | -
Aspartate Transaminase | 2-Oxoglutarate + L-aspartate <-> L-glutamate + Oxaloacetate | cytosol | 2.6.1.1 | 1118235.3.1184.peg or 1118235.3.2238.peg | -

Genes: 1118235.3.3357.peg, 1118235.3.3536_25.peg, 1118235.3.449_26.peg, 1118235.3.443_23.peg, 1118235.3.1962_11.peg, 1118235.3.3526_11.peg, 1118235.3.1184.peg, 1118235.3.2238.peg, BN96_RS17525, WP_019185755.1, WP_019183874.1, BN96_RS18145, BN96_RS12760, WP_019184833.1, BN96_RS09715, BN96_RS09840, 1118235.3.3702_15.peg, 1118235.3.607_15.peg

Subsystem: Alanine and aspartate metabolism